Bacteroides eggerthii DSM 20697 (cgj-tang/MAMBO_MCMC_run): Cell wall biosynthesis
Organism: Bacteroides eggerthii DSM 20697
20 reactions and 4 genes.
The model file names no subsystems; reactions are grouped by the subsystem or pathway that their identifiers have in BiGG, VMH, KEGG or MetaCyc, so a group may be only a fragment of its pathway.

- Peptidoglycan polymer (n-1 subunits) + proton + Undecaprenyl-diphospho-N-acetylmuramoyl-(N-acetylglucosamine)-L-ala-D-glu-meso-2,6-diaminopimeloyl-D-ala-D-ala -> Peptidoglycan polymer (n subunits) + carbon dioxide + Undecaprenyl diphosphate in the cytosol. Peptidoglycan subunit synthesis, no gene assigned.
- Prenol-45n teichoic acid + 45 UDPglucose <-> 45 proton + Prenol-45n teichoic acid-glucose substituted + 45 UDP in the cytosol. Polyglycerol-phosphate alpha-glucosyltransferase, encoded by 0000000.0.peg.1333.
- Myristoyllipoteichoic acid (n=24), linked, unsubstituted + 24 UDPglucose <-> 24 proton + Myristoyllipoteichoic acid (n=24), linked, glucose substituted + 24 UDP in the cytosol. Myristoyl-lipoteichoic acid synthesis n=24 linked glucose substituted, encoded by 0000000.0.peg.1333.
- Palmitoyllipoteichoic acid (n=24), linked, unsubstituted + 24 UDPglucose <-> 24 proton + Palmitoyllipoteichoic acid (n=24), linked, glucose substituted + 24 UDP in the cytosol. Palmitoyl-lipoteichoic acid synthesis n=24 linked glucose substituted, encoded by 0000000.0.peg.1333.
- Stearoyllipoteichoic acid (n=24), linked, unsubstituted + 24 UDPglucose <-> 24 proton + Stearoyllipoteichoic acid (n=24), linked, glucose substituted + 24 UDP in the cytosol. Stearoyl-lipoteichoic acsd synthesis n=24 linked glucose substituted, encoded by 0000000.0.peg.1333.
- Anteisopentadecanoyllipoteichoic acid (n=24), linked, unsubstituted + 24 UDPglucose <-> Anteisopentadecanoyllipoteichoic acid (n=24), linked, glucose substituted + 24 proton + 24 UDP in the cytosol. Anteisopentadecanoyl-lipoteichoic acid synthesis n=24 linked glucose substituted, encoded by 0000000.0.peg.1333.
- Anteisoheptadecanoyllipoteichoic acid (n=24), linked, unsubstituted + 24 UDPglucose <-> Anteisoheptadecanoyllipoteichoic acid (n=24), linked, glucose substituted + 24 proton + 24 UDP in the cytosol. Anteisoheptadecanoyl-lipoteichoic acid synthesis n=24 linked glucose substituted, encoded by 0000000.0.peg.1333.
- Isotetradecanoyllipoteichoic acid (n=24), linked, unsubstituted + 24 UDPglucose <-> 24 proton + Isotetradecanoyllipoteichoic acid (n=24), linked, glucose substituted + 24 UDP in the cytosol. Isotetradecanoyl-lipoteichoic acid synthesis n=24 linked glucose substituted, encoded by 0000000.0.peg.1333.
- Isopentadecanoyllipoteichoic acid (n=24), linked, unsubstituted + 24 UDPglucose <-> 24 proton + Isopentadecanoyllipoteichoic acid (n=24), linked, glucose substituted + 24 UDP in the cytosol. Isopentadecanoyl-lipoteichoic acid synthesis n=24 linked glucose substituted, encoded by 0000000.0.peg.1333.
- Isohexadecanoyllipoteichoic acid (n=24), linked, unsubstituted + 24 UDPglucose <-> 24 proton + Isohexadecanoyllipoteichoic acid (n=24), linked, glucose substituted + 24 UDP in the cytosol. Isohexadecanoyl-lipoteichoic acid synthesis n=24 linked glucose substituted, encoded by 0000000.0.peg.1333.
- Isoheptadecanoyllipoteichoic acid (n=24), linked, unsubstituted + 24 UDPglucose <-> 24 proton + Isoheptadecanoyllipoteichoic acid (n=24), linked, glucose substituted + 24 UDP in the cytosol. Isoheptadecanoyl-lipoteichoic acid synthesis n=24 linked glucose substituted, encoded by 0000000.0.peg.1333.
- Myristoyllipoteichoic acid (n=24), linked, unsubstituted + 24 UDP-N-acetyl-alpha-D-glucosamine(2-) <-> 24 proton + Myristoyllipoteichoic acid (n=24), linked, N-acetyl-D-glucosamine + 24 UDP in the cytosol. myristoyl-lipoteichoic acid synthesis (n=24), linked, N-acetylglucosamine substituted (EC 2.7.8.-), encoded by 0000000.0.peg.1203 or 0000000.0.peg.1792 or 0000000.0.peg.2069.
- Palmitoyllipoteichoic acid (n=24), linked, unsubstituted + 24 UDP-N-acetyl-alpha-D-glucosamine(2-) <-> 24 proton + Palmitoyllipoteichoic acid (n=24), linked, N-acetyl-D-glucosamine + 24 UDP in the cytosol. palmitoyl-lipoteichoic acid synthesis (n=24), linked, N-acetylglucosamine substituted (EC 2.7.8.-), encoded by 0000000.0.peg.1203 or 0000000.0.peg.1792 or 0000000.0.peg.2069.
- Stearoyllipoteichoic acid (n=24), linked, unsubstituted + 24 UDP-N-acetyl-alpha-D-glucosamine(2-) <-> 24 proton + Stearoyllipoteichoic acid (n=24), linked, N-acetyl-D-glucosamine + 24 UDP in the cytosol. stearoyl-lipoteichoic acid synthesis (n=24), linked, N-acetylglucosamine substituted (EC 2.7.8.-), encoded by 0000000.0.peg.1203 or 0000000.0.peg.1792 or 0000000.0.peg.2069.
- Anteisopentadecanoyllipoteichoic acid (n=24), linked, unsubstituted + 24 UDP-N-acetyl-alpha-D-glucosamine(2-) <-> Anteisopentadecanoyllipoteichoic acid (n=24), linked, N-acetyl-D-glucosamine + 24 proton + 24 UDP in the cytosol. anteisopentadecanoyl-lipoteichoic acid synthesis (n=24), linked, N-acetylglucosamine substituted (EC 2.7.8.-), encoded by 0000000.0.peg.1203 or 0000000.0.peg.1792 or 0000000.0.peg.2069.
- Anteisoheptadecanoyllipoteichoic acid (n=24), linked, unsubstituted + 24 UDP-N-acetyl-alpha-D-glucosamine(2-) <-> Anteisoheptadecanoyllipoteichoic acid (n=24), linked, N-acetyl-D-glucosamine + 24 proton + 24 UDP in the cytosol. anteisoheptadecanoyl-lipoteichoic acid synthesis (n=24), linked, N-acetylglucosamine substituted (EC 2.7.8.-), encoded by 0000000.0.peg.1203 or 0000000.0.peg.1792 or 0000000.0.peg.2069.
- Isotetradecanoyllipoteichoic acid (n=24), linked, unsubstituted + 24 UDP-N-acetyl-alpha-D-glucosamine(2-) <-> 24 proton + Isotetradecanoyllipoteichoic acid (n=24), linked, N-acetyl-D-glucosamine + 24 UDP in the cytosol. isotetradecanoyl-lipoteichoic acid synthesis (n=24), linked, N-acetylglucosamine substituted (EC 2.7.8.-), encoded by 0000000.0.peg.1203 or 0000000.0.peg.1792 or 0000000.0.peg.2069.
- Isopentadecanoyllipoteichoic acid (n=24), linked, unsubstituted + 24 UDP-N-acetyl-alpha-D-glucosamine(2-) <-> 24 proton + Isopentadecanoyllipoteichoic acid (n=24), linked, N-acetyl-D-glucosamine + 24 UDP in the cytosol. isopentadecanoyl-lipoteichoic acid synthesis (n=24), linked, N-acetylglucosamine substituted (EC 2.7.8.-), encoded by 0000000.0.peg.1203 or 0000000.0.peg.1792 or 0000000.0.peg.2069.
- Isohexadecanoyllipoteichoic acid (n=24), linked, unsubstituted + 24 UDP-N-acetyl-alpha-D-glucosamine(2-) <-> 24 proton + Isohexadecanoyllipoteichoic acid (n=24), linked, N-acetyl-D-glucosamine + 24 UDP in the cytosol. isohexadecanoyl-lipoteichoic acid synthesis (n=24), linked, N-acetylglucosamine substituted (EC 2.7.8.-), encoded by 0000000.0.peg.1203 or 0000000.0.peg.1792 or 0000000.0.peg.2069.
- Isoheptadecanoyllipoteichoic acid (n=24), linked, unsubstituted + 24 UDP-N-acetyl-alpha-D-glucosamine(2-) <-> 24 proton + Isoheptadecanoyllipoteichoic acid (n=24), linked, N-acetyl-D-glucosamine + 24 UDP in the cytosol. isoheptadecanoyl-lipoteichoic acid synthesis (n=24), linked, N-acetylglucosamine substituted (EC 2.7.8.-), encoded by 0000000.0.peg.1203 or 0000000.0.peg.1792 or 0000000.0.peg.2069.

Genes: 0000000.0.peg.1333, 0000000.0.peg.1203, 0000000.0.peg.1792, 0000000.0.peg.2069